Tyrosine metabolism in [Ruminococcaceae] bacterium CIM:MAG 1403 (metagenomic species pangenome msp_0521)
Subsystem of Gut microbiome atlas model msp_0521, a genome-scale metabolic model of [Ruminococcaceae] bacterium CIM:MAG 1403 (metagenomic species pangenome msp_0521). It holds 6 reactions.
The model file names no subsystems; reactions are grouped by the subsystem or pathway that their identifiers have in BiGG, VMH, KEGG or MetaCyc, so a group may be only a fragment of its pathway.

- H2O + 3-Fumarylpyruvate -> Pyruvate + H+ + Fumarate in the cytosol. 3-Fumarylpyruvate acylhydrolase (EC 3.7.1.5), no gene assigned.
- 2,4-Dihydroxyhept-2-enedioate -> Pyruvate + 4-Oxobutanoate in the cytosol. rxn01203 (EC 4.1.2.-), no gene assigned.
- ATP + CoA + H+ + 4-Hydroxyphenylacetate -> PPi + AMP + 4-Hydroxyphenylacetyl-CoA in the cytosol. 4-Hydroxyphenylacetate:CoA ligase (AMP-forming) (EC 6.2.1.30, 6.2.1.-), no gene assigned.
- H2O + NAD + 5-Carboxymethyl-2-hydroxymuconic semialdehyde -> NADH + 2 H+ + 5-Carboxymethyl-2-hydroxymuconate in the cytosol. 5-carboxymethyl-2-hydroxymuconic-semialdehyde:NAD+ oxidoreductase (EC 1.2.1.45, 1.2.1.60), no gene assigned.
- H2O + NADP + 5-Carboxymethyl-2-hydroxymuconic semialdehyde -> NADPH + 2 H+ + 5-Carboxymethyl-2-hydroxymuconate in the cytosol. 5-Carboxymethyl-2-hydroxymuconic-semialdehyde:NADP+ oxidoreductase (EC 1.2.1.45), no gene assigned.
- NADH + H+ + 3,4-Dihydroxymandelaldehyde -> NAD + 3,4-Dihydroxyphenylethyleneglycol in the cytosol. 3,4-Dihydroxyphenylethyleneglycol:NAD+ oxidoreductase (EC 1.1.1.1), no gene assigned.